De Novo Triacylglycerol Biosynthesis TG(a-25:0/i-15:0/i-21:0) (SMP0039371, PW040275)

Organism: Homo sapiens
Category: Metabolic

Description:
A triglyceride (TG, triacylglycerol, TAG, or triacylglyceride) is an ester derived from glycerol and three fatty acids. Triglycerides are the main constituents of body fat in humans and other animals, as well as vegetable fat. They are also present in the blood to enable the bidirectional transference of adipose fat and blood glucose from the liver, and are a major component of human skin oils. (Wikipedia) De novo biosynthesis of triglycerides is also known as the phosphatidic acid pathway, and it is mainly associated with the liver and adipose tissue. All membrane-localized enzymes are coloured dark green in the image. First, dihydroxyacetone phosphate (or glycerone phosphate) from glycolysis is used by the cytosolic enzyme glycerol-3-phosphate dehydrogenase [NAD(+)] to synthesize sn-glycerol 3-phosphate. Second, the mitochondrial outer membrane enzyme glycerol-3-phosphate acyltransferase esterifies an acyl-group to the sn-1 position of sn-glycerol 3-phosphate to form 1-acyl-sn-glycerol 3-phosphate (lysophosphatidic acid or LPA). The next three steps are localized to the endoplasmic reticulum membrane. The enzyme 1-acyl-sn-glycerol-3-phosphate acyltransferase converts LPA into phosphatidic acid (1,2-diacyl-sn-glycerol 3-phosphate) by esterifying an acyl-group to the sn-2 position of the glycerol backbone. Next, magnesium-dependent phosphatidate phosphatase catalyzes the conversion of phosphatidic acid into diacylglycerol. Last, the enzyme diacylglycerol O-acyltransferase synthesizes triacylglycerol from diacylglycerol and a fatty acyl-CoA.

Reactions:
1. NADH + Dihydroxyacetone phosphate + Hydrogen Ion => NAD + Glycerol 3-phosphate; catalysed by Glycerol-3-phosphate dehydrogenase [NAD(+)], cytoplasmic (GPD1)
2. Anteisopentacosanoyl-CoA + Glycerol 3-phosphate => Coenzyme A + LPA(a-25:0/0:0); catalysed by Glycerol-3-phosphate acyltransferase 1, mitochondrial (GPAM)
3. LPA(a-25:0/0:0) + Isopentadecanoyl-CoA => Coenzyme A + PA(a-25:0/i-15:0); catalysed by 1-acyl-sn-glycerol-3-phosphate acyltransferase alpha (AGPAT1)
4. Water + PA(a-25:0/i-15:0) => DG(a-25:0/i-15:0/0:0) + Phosphate; catalysed by Phosphatidate phosphatase LPIN1 (LPIN1)
5. Isoheneicosanoyl-CoA + DG(a-25:0/i-15:0/0:0) => Coenzyme A + TG(a-25:0/i-15:0/i-21:0); catalysed by Diacylglycerol O-acyltransferase 1 (DGAT1)

Linked pathways:
Glycolysis via Dihydroxyacetone phosphate

Proteins:
Glycerol-3-phosphate acyltransferase 1, mitochondrial (GPAM, Q9HCL2); Glycerol-3-phosphate dehydrogenase [NAD(+)], cytoplasmic (GPD1, P21695); 1-acyl-sn-glycerol-3-phosphate acyltransferase alpha (AGPAT1, Q99943); Diacylglycerol O-acyltransferase 1 (DGAT1, O75907); Phosphatidate phosphatase LPIN1 (LPIN1, Q14693)

Metabolites:
Anteisopentacosanoyl-CoA; Coenzyme A; DG(a-25:0/i-15:0/0:0); Dihydroxyacetone phosphate; Glycerol 3-phosphate; Hydrogen Ion; Isoheneicosanoyl-CoA; Isopentadecanoyl-CoA; LPA(a-25:0/0:0); NAD; NADH; PA(a-25:0/i-15:0); Phosphate; TG(a-25:0/i-15:0/i-21:0); Water

References:
PMID 18238778, PMID 21873652, PMID 16214399, PMID 8944226, PMID 24549054, PMID 7772607, PMID 14702039, PMID 17974005